The Consensus Genome-Scale Metabolic Model of Yeast (hongzhonglu/digital_cell_course): Transport [erm, er]
Organism: Saccharomyces cerevisiae S288C
5 reactions and 1 gene.

- lignoceric acid [endoplasmic reticulum membrane] <=> lignoceric acid [endoplasmic reticulum]. lignoceric acid transport, ER membrane-ER, no gene assigned.
- cerotic acid [endoplasmic reticulum membrane] <=> cerotic acid [endoplasmic reticulum]. cerotic acid transport, ER membrane-ER, no gene assigned.
- ergosterol [endoplasmic reticulum] <=> ergosterol [endoplasmic reticulum membrane]. ergosterol transport, ER-ER membrane, no gene assigned.
- phosphate [endoplasmic reticulum] => phosphate [endoplasmic reticulum membrane]. phosphate transport, ER-ER membrane, no gene assigned.
- cholesterol [endoplasmic reticulum] <=> cholesterol [endoplasmic reticulum membrane]. Probable ATP-dependent permease, encoded by ADP1. added after new annotation (PR #142)